One subsystem of bin_101 (msysbio/microbetag), a genome-scale metabolic model of an organism or community that the file does not name: 62 reactions and 3 genes.
The model file names no subsystems; reactions are grouped by the subsystem or pathway that their identifiers have in BiGG, VMH, KEGG or MetaCyc, so a group may be only a fragment of its pathway.

1. CO2 transport via diffusion (extracellular to periplasm)
   CO2 [extracellular space] <=> CO2 [periplasm]
   Genes: none (spontaneous)

2. H2O transport via diffusion (extracellular to periplasm)
   H2O [extracellular space] <=> H2O [periplasm]
   Genes: none (spontaneous)

3. Hydrogen transport via diffusion (extracellular to periplasm)
   Hydrogen [extracellular space] <=> Hydrogen [periplasm]
   Genes: c_000000005333_10 and c_000000005333_11 and c_000000005333_12

4. Methanol transport via diffusion (extracellular to periplasm)
   Methanol [extracellular space] <=> Methanol [periplasm]
   Genes: none (spontaneous)

5. Ammonia transport via diffusion (extracellular to periplasm)
   Ammonium [extracellular space] <=> Ammonium [periplasm]
   Genes: none (spontaneous)

6. Oxygen transport via diffusion (extracellular to periplasm)
   O2 [extracellular space] <=> O2 [periplasm]
   Genes: none (spontaneous)

Boundary reactions, extracellular space, both ways: Meso-2,6-Diaminoheptanedioate; L-alanine-D-glutamate-meso-2,6-diaminoheptanedioate; 4-Aminobutanoate; Acetate; Agmatine; N-Acetyl-D-glucosamine(anhydrous)N-Acetylmuramic acid; L-Arginine; Arsenite; L-Aspartate; Cadmium; Chloramphenicol; Co2+; L-Carnitine; Hydrogen cyanide; Decanoate (n-C10:0); Dimethyl sulfoxide; Dimethyl sulfide; D-Lactate; Iron (Fe3+); Sn-Glycero-3-phosphoethanolamine; D-Glucuronate; D-Glucose; Glycine betaine; Glycolate; Glycine; Reduced glutathione; Hydrogen sulfide; L-Histidine; Hexanoate (n-C6:0); L-Isoleucine; Isethionic acid; L-alanine-L-glutamate; L-Leucine; L-Lactate; L-Methionine; Magnesium; Nitrous oxide; Nitrate; Octanoate (n-C8:0); Ornithine; (R)-Pantothenate; L-Proline; Raffinose; D-Ribose; Selenate; Sulfite; Sulfate; Spermidine; Sucrose; Thiocyanate; Tetrathionate; Thiamin; L-Threonine; Thiosulfate; Tetracycline; D-Xylose.

Genes: c_000000005333_10, c_000000005333_11, c_000000005333_12

Subsystem: Transport, Outer Membrane Porin